Cardiolipin Biosynthesis CL(11:0/18:2(9Z,11Z)/19:0/a-25:0) (SMP0185274)

Organism: Homo sapiens
Category: Metabolite Pathway / Metabolic

Summary:
Cardiolipin (CL) is an important component of the inner mitochondrial membrane where it constitutes about 20% of the total lipid composition. It is essential for the optimal function of numerous enzymes that are involved in mitochondrial energy metabolism (Wikipedia). Cardiolipin biosynthesis occurs mainly in the mitochondria, but there also exists an alternative synthesis route for CDP-diacylglycerol that takes place in the endoplasmic reticulum. This second route may supplement this pathway. All membrane-localized enzymes are coloured dark green in the image. First, dihydroxyacetone phosphate (or glycerone phosphate) from glycolysis is used by the cytosolic enzyme glycerol-3-phosphate dehydrogenase [NAD(+)] to synthesize sn-glycerol 3-phosphate. Second, the mitochondrial outer membrane enzyme glycerol-3-phosphate acyltransferase esterifies an acyl-group to the sn-1 position of sn-glycerol 3-phosphate to form 1-acyl-sn-glycerol 3-phosphate (lysophosphatidic acid or LPA). Third, the enzyme 1-acyl-sn-glycerol-3-phosphate acyltransferase converts LPA into phosphatidic acid (PA or 1,2-diacyl-sn-glycerol 3-phosphate) by esterifying an acyl-group to the sn-2 position of the glycerol backbone. PA is then transferred to the inner mitochondrial membrane to continue cardiolipin synthesis. Fourth, magnesium-dependent phosphatidate cytidylyltransferase catalyzes the conversion of PA into CDP-diacylglycerol. Fifth, CDP-diacylglycerol--glycerol-3-phosphate 3-phosphatidyltransferase synthesizes phosphatidylglycerophosphate (PGP). Sixth, phosphatidylglycerophosphatase and protein-tyrosine phosphatase dephosphorylates PGP to form phosphatidylglycerol (PG). Last, cardiolipin synthase catalyzes the synthesis of cardiolipin by transferring a phosphatidyl group from a second CDP-diacylglycerol to PG. It requires a divalent metal cation cofactor.

References:
PMID 16678169, PMID 21173190, PMID 22409430, PMID 18238778, PMID 16460752, PMID 24549054, PMID 7772607, PMID 14702039, PMID 17974005